One subsystem of SRR9206497.asm1 (Gibbons-Lab/2021_microbiome_course_data), a genome-scale metabolic model of an organism or community that the file does not name: 30 reactions and 13 genes.
The model file names no subsystems; reactions are grouped by the subsystem or pathway that their identifiers have in BiGG, VMH, KEGG or MetaCyc, so a group may be only a fragment of its pathway.

reaction | equation | compartment | EC | gene rule | PMID
D-alanine-D-alanine dipeptidase | D-Alanyl-D-alanine + H2O -> 2 D-Alanine | cytosol | 3.4.13.22 | k141_72_35 | -
L-alanyl-gamma-glutamate epimerase | L-alanine-D-glutamate <-> L-alanine-L-glutamate | cytosol | 5.1.1.20 | - | -
L-alanyl-gamma-L-glutamate peptidase | L-alanine-L-glutamate + H2O -> L-Alanine + L-Glutamate | cytosol | 3.4.13.18 | k141_92_3 | -
Murein D,D-endopeptidase (murein5px4p) (periplasm) | H2O + Two disacharide linked murein units, pentapeptide crosslinked tetrapeptide (A2pm->D-ala) (middle of chain) -> Two linked disacharide pentapeptide and tetrapeptide murein units (uncrosslinked, middle of chain) | periplasm | - | k141_100_49 or k141_92_24 | -
Murein D,D-endopeptidase (murein4px4px4p) (periplasm) | H2O + Three disacharide linked murein units (tetrapeptide crosslinked tetrapeptide (A2pm->D-ala) & tetrapeptide corsslinked tetrapeptide (A2pm->D-ala)) (middle of chain) -> Three disacharide linked murein units (tetrapeptide crosslinked tetrapeptide (A2pm->D-ala), one uncrosslinked tetrapaptide) (middle of chain) | periplasm | - | k141_100_49 or k141_92_24 | -
Murein lytic transglycosylase (murein4px4p4p) (periplasm) | Three disacharide linked murein units (tetrapeptide crosslinked tetrapeptide (A2pm->D-ala), one uncrosslinked tetrapaptide) (middle of chain) -> N-Acetyl-D-glucosamine(anhydrous)N-Acetylmuramyl-tetrapeptide + Two disacharide linked murein units, tetrapeptide corsslinked tetrapeptide (A2pm->D-ala) (middle of chain) | periplasm | - | k141_66_5 or k141_92_21 or k141_95_44 | -
N-Acetyl-D-glucosamine(anhydrous)N-Acetylmuramyl-tetrapeptide amidase (periplasm) | N-Acetyl-D-glucosamine(anhydrous)N-Acetylmuramyl-tetrapeptide + H2O -> L-alanine-D-glutamate-meso-2,6-diaminoheptanedioate-D-alanine + N-Acetyl-D-glucosamine(anhydrous)N-Acetylmuramic acid | periplasm | - | k141_108_53 | -
Tetrapeptide L,D-carboxypeptidase (periplasm) | L-alanine-D-glutamate-meso-2,6-diaminoheptanedioate-D-alanine + H2O -> L-alanine-D-glutamate-meso-2,6-diaminoheptanedioate + D-Alanine | periplasm | - | k141_100_49 | -
Tripeptide (LalaDgluMdap) transport via ABC system (periplasm) | L-alanine-D-glutamate-meso-2,6-diaminoheptanedioate [periplasm] + ATP [cytosol] + H2O [cytosol] -> L-alanine-D-glutamate-meso-2,6-diaminoheptanedioate [cytosol] + ADP [cytosol] + H+ [cytosol] + Phosphate [cytosol] | several | - | - | -
UDP-N-acetylmuramate:L-alanyl-gamma-D-glutamyl-meso-diaminopimelate ligase | L-alanine-D-glutamate-meso-2,6-diaminoheptanedioate + ATP + UDP-N-acetylmuramate -> ADP + H+ + Phosphate + UDP-N-acetylmuramoyl-L-alanyl-D-gamma-glutamyl-meso-2,6-diaminopimelate | cytosol | - | k141_69_50 | -
N-Acetyl-D-glucosamine(anhydrous)N-Acetylmuramyl-tetrapeptide L,D-carboxypeptidase (periplasmic) | N-Acetyl-D-glucosamine(anhydrous)N-Acetylmuramyl-tetrapeptide + H2O -> D-Alanine + N-Acetyl-D-glucosamine(anhydrous)N-Acetylmuramyl-tripeptide | periplasm | - | k141_100_49 | -
N-Acetyl-D-glucosamine(anhydrous)N-Acetylmuramyl-tripeptide amidase (periplasm) | N-Acetyl-D-glucosamine(anhydrous)N-Acetylmuramyl-tripeptide + H2O -> L-alanine-D-glutamate-meso-2,6-diaminoheptanedioate + N-Acetyl-D-glucosamine(anhydrous)N-Acetylmuramic acid | periplasm | - | k141_108_53 | -
GlcNAc-anhMurNAc tripeptide transport in via proton symport (periplasm) | N-Acetyl-D-glucosamine(anhydrous)N-Acetylmuramyl-tripeptide [periplasm] + H+ [periplasm] -> N-Acetyl-D-glucosamine(anhydrous)N-Acetylmuramyl-tripeptide [cytosol] + H+ [cytosol] | several | - | - | -
N-Acetyl-D-glucosamine(anhydrous)N-Acetylmuramyl-tripeptide amidase | N-Acetyl-D-glucosamine(anhydrous)N-Acetylmuramyl-tripeptide + H2O -> L-alanine-D-glutamate-meso-2,6-diaminoheptanedioate + N-Acetyl-D-glucosamine(anhydrous)N-Acetylmuramic acid | cytosol | - | k141_108_53 | -
N-Acetyl-D-glucosamine(anhydrous)N-Acetylmuramyl beta -1,4-N-acetylglucosaminidase | N-Acetyl-D-glucosamine(anhydrous)N-Acetylmuramic acid + H2O -> N-Acetyl-D-glucosamine + 1,6-anhydrous-N-Acetylmuramate | cytosol | - | k141_78_31 | -
N-acetylglucosamine kinase | N-Acetyl-D-glucosamine + ATP -> N-Acetyl-D-glucosamine 6-phosphate + ADP + H+ | cytosol | 2.7.1.59 | k141_61_53 | -
1,6-anhydrous-N-Acetylmuramate kinase | 1,6-anhydrous-N-Acetylmuramate + ATP + H2O -> N-acetylmuramate 6-phosphate + ADP + H+ | cytosol | - | - | -
N-Acetyl-D-glucosamine(anhydrous)N-Acetylmuramyl-tripeptide beta -1,4-N-acetylglucosaminidase | N-Acetyl-D-glucosamine(anhydrous)N-Acetylmuramyl-tripeptide + H2O -> N-Acetyl-D-glucosamine + 1,6-anhydrous-N-Acetylmuramyl-tripeptide | cytosol | - | k141_78_31 | -
Anhydrous-N-Acetylmuramyl-tripeptide amidase | 1,6-anhydrous-N-Acetylmuramyl-tripeptide + H2O -> L-alanine-D-glutamate-meso-2,6-diaminoheptanedioate + 1,6-anhydrous-N-Acetylmuramate | cytosol | - | k141_108_53 | -
GlcNAc-anhMurNAc tetrapeptide transport in via proton symport (periplasm) | N-Acetyl-D-glucosamine(anhydrous)N-Acetylmuramyl-tetrapeptide [periplasm] + H+ [periplasm] -> N-Acetyl-D-glucosamine(anhydrous)N-Acetylmuramyl-tetrapeptide [cytosol] + H+ [cytosol] | several | - | - | -
N-Acetyl-D-glucosamine(anhydrous)N-Acetylmuramyl-tetrapeptide amidase | N-Acetyl-D-glucosamine(anhydrous)N-Acetylmuramyl-tetrapeptide + H2O -> L-alanine-D-glutamate-meso-2,6-diaminoheptanedioate-D-alanine + N-Acetyl-D-glucosamine(anhydrous)N-Acetylmuramic acid | cytosol | - | k141_108_53 | -
UDP-N-acetylmuramate:L-alanyl-gamma-D-glutamyl-meso-diaminopimelate-D-alanine ligase | L-alanine-D-glutamate-meso-2,6-diaminoheptanedioate-D-alanine + ATP + UDP-N-acetylmuramate -> ADP + H+ + Phosphate + UDP-N-acetylmuramoyl-L-alanyl-D-gamma-glutamyl-meso-2,6-diaminopimelate-D-alanine | cytosol | - | k141_69_50 | -
UDP-N-acetylmuramoyl-L-alanyl-D-gamma-glutamyl-meso-2,6-diaminopimelate-D-alanine L,D-carboxypeptidase | H2O + UDP-N-acetylmuramoyl-L-alanyl-D-gamma-glutamyl-meso-2,6-diaminopimelate-D-alanine -> D-Alanine + UDP-N-acetylmuramoyl-L-alanyl-D-gamma-glutamyl-meso-2,6-diaminopimelate | cytosol | - | - | -
N-Acetyl-D-glucosamine(anhydrous)N-Acetylmuramyl-tetrapeptide beta -1,4-N-acetylglucosaminidase | N-Acetyl-D-glucosamine(anhydrous)N-Acetylmuramyl-tetrapeptide + H2O -> N-Acetyl-D-glucosamine + 1,6-anhydrous-N-Acetylmuramyl-tetrapeptide | cytosol | - | k141_78_31 | -
Anhydrous-N-Acetylmuramyl-tetrapeptide amidase | 1,6-anhydrous-N-Acetylmuramyl-tetrapeptide + H2O -> L-alanine-D-glutamate-meso-2,6-diaminoheptanedioate-D-alanine + 1,6-anhydrous-N-Acetylmuramate | cytosol | - | k141_108_53 | -
Murein D,D-endopeptidase (murein4px4p) (periplasm) | H2O + Two disacharide linked murein units, tetrapeptide corsslinked tetrapeptide (A2pm->D-ala) (middle of chain) -> Two linked disacharide tetrapeptide murein units (uncrosslinked, middle of chain) | periplasm | - | k141_100_49 or k141_92_24 | -
Murein lytic transglycosylase (murein4p4p) (periplasm) | Two linked disacharide tetrapeptide murein units (uncrosslinked, middle of chain) -> 2 N-Acetyl-D-glucosamine(anhydrous)N-Acetylmuramyl-tetrapeptide | periplasm | - | k141_66_5 or k141_92_21 or k141_95_44 | -
Murein L,D-endopeptidase (murein5px3p) (periplasm) | H2O + Two disacharide linked murein units, pentapeptide corsslinked tripeptide (A2pm->A2pm) (middle of chain) -> Two linked disacharide pentapeptide and tripeptide murein units (uncrosslinked, middle of chain) | periplasm | - | k141_105_10 or k141_16_41 or k141_92_24 | -
Murein lytic transglycosylase (murein4p3p) (periplasm) | Two linked disacharide tetrapeptide and tripeptide murein units (uncrosslinked, middle of chain) -> N-Acetyl-D-glucosamine(anhydrous)N-Acetylmuramyl-tripeptide + N-Acetyl-D-glucosamine(anhydrous)N-Acetylmuramyl-tetrapeptide | periplasm | - | k141_66_5 or k141_92_21 or k141_95_44 | -
Murein lytic transglycosylase (murein3p3p) (periplasm) | Two linked disacharide tripeptide murein units (uncrosslinked, middle of chain) -> 2 N-Acetyl-D-glucosamine(anhydrous)N-Acetylmuramyl-tripeptide | periplasm | - | k141_66_5 or k141_92_21 or k141_95_44 | -

Subsystem: Murein Recycling